Fructose and mannose metabolism - Streptococcus pneumoniae INV104 (serotype 1)
KEGG pathway sni00051
Organism: Streptococcus pneumoniae INV104 (serotype 1) (Prokaryotes > Bacteria > Bacilli > Streptococcus)
Projected from a reference pathway through KEGG orthologs, so not all of it need apply to this organism.
Class: Metabolism > Carbohydrate metabolism

[Reactions]
  D-Fructose 6-phosphate <=> D-Mannose 6-phosphate. D-Mannose 6-phosphate <=> D-Fructose 6-phosphate (R00772, EC 5.3.1.8). Catalysed by mannose-6-phosphate isomerase: pmi (INV104_06120).
  D-Fructose => D-Fructose 6-phosphate. ATP + D-Fructose <=> ADP + D-Fructose 6-phosphate (R00760, EC 2.7.1.4). Catalysed by fructokinase: scrK (INV104_14670).
  D-Fructose 6-phosphate => D-Fructose 1,6-bisphosphate. ATP + D-Fructose 6-phosphate <=> ADP + D-Fructose 1,6-bisphosphate (R00756, EC 2.7.1.11). Catalysed by 6-phosphofructokinase 1: pfk (INV104_07640).
  D-Fructose 1,6-bisphosphate <=> D-Glyceraldehyde 3-phosphate. D-Fructose 1,6-bisphosphate <=> Glycerone phosphate + D-Glyceraldehyde 3-phosphate (R01068, EC 4.1.2.13). Catalysed by fructose-bisphosphate aldolase, class II: fba (INV104_05040).
  D-Glyceraldehyde 3-phosphate <=> Glycerone phosphate (R01015, EC 5.3.1.1). Catalysed by triosephosphate isomerase (TIM): tpi (INV104_13460).
  D-Fructose 1-phosphate <=> Glycerone phosphate + D-Glyceraldehyde (R02568, EC 4.1.2.13). Catalysed by fructose-bisphosphate aldolase, class II: fba.
  D-Fructose 1-phosphate => D-Fructose 1,6-bisphosphate. ATP + D-Fructose 1-phosphate <=> ADP + D-Fructose 1,6-bisphosphate (R13203, EC 2.7.1.56). Catalysed by 1-phosphofructokinase: fruK (INV104_07240).
  D-Fructose => D-Fructose 1-phosphate. Protein N(pi)-phospho-L-histidine + D-Fructose <=> Protein histidine + D-Fructose 1-phosphate (R03232, EC 2.7.1.202). Catalysed by fructose PTS system EIIBC or EIIC component: fruA (INV104_07250).
  D-Mannose => D-Mannose 6-phosphate. Protein N(pi)-phospho-L-histidine + D-Mannose <=> Protein histidine + D-Mannose 6-phosphate (R02630, EC 2.7.1.191). Catalysed by mannose PTS system EIIA component: INV104_00540, INV104_18680; mannose PTS system EIIAB component: manL (INV104_02410); mannose PTS system EIIC component: INV104_00520, manM (INV104_02400), INV104_18660; mannose PTS system EIID component: INV104_18650, INV104_00530, manN (INV104_02390).
  L-Rhamnulose => L-Rhamnulose 1-phosphate. ATP + L-Rhamnulose <=> ADP + L-Rhamnulose 1-phosphate (R03014, EC 2.7.1.5). Catalysed by rhamnulokinase: fucK (INV104_18710).
  L-Fucose <=> L-Fuculose (R03163, EC 5.3.1.25, 5.3.1.3). Catalysed by L-fucose/D-arabinose isomerase: fucI (INV104_18620).
  L-Fuculose 1-phosphate => (S)-Lactaldehyde + Glycerone phosphate. L-Fuculose 1-phosphate <=> Glycerone phosphate + (S)-Lactaldehyde (R02262, EC 4.1.2.17). Catalysed by L-fuculose-phosphate aldolase: fucA (INV104_18700).
  D-Mannitol 1-phosphate <=> D-Fructose 6-phosphate. D-Mannitol 1-phosphate + NAD+ <=> D-Fructose 6-phosphate + NADH + H+ (R00758, EC 1.1.1.17). Catalysed by mannitol-1-phosphate 5-dehydrogenase: mtlD (INV104_03420).
  Mannitol => D-Mannitol 1-phosphate. Protein N(pi)-phospho-L-histidine + Mannitol <=> Protein histidine + D-Mannitol 1-phosphate (R02704, EC 2.7.1.197). Catalysed by mannitol PTS system EIIA component: mtlF (INV104_03410); mannitol PTS system EIICBA or EIICB component: mtlA (INV104_03390).
